glycolate and glyoxylate degradation I in an organism or community that the file does not name
Subsystem of 4_gapfilling_aucome (AuReMe/MeneVal), a genome-scale metabolic model of an organism or community that the file does not name. It holds 4 reactions and 7 genes.

1. Glycerate kinase 2 (GKI-RXN)
   D-glycerate + ATP -> H+ + 2-phospho-D-glycerate + ADP  (cytosol)
   Genes: (c3879) or (c0628)

2. Glycolate oxidase subunit glcD (GLYCOLATEDEHYDRO-RXN)
   an oxidized unknown electron carrier + glycolate -> a reduced unknown two electron carrier + glyoxylate  (cytosol)
   Genes: c3709

3. Glyoxylate carboligase (GLYOCARBOLIG-RXN)
   H+ + 2 glyoxylate -> CO2 + tartronate semialdehyde  (cytosol)
   Genes: (c0622) or (c0528)

4. 2-hydroxy-3-oxopropionate reductase (RXN0-5289)
   D-glycerate + NAD+ <-> H+ + tartronate semialdehyde + NADH  (cytosol)
   Genes: (c0624) or (c3880)